Shewanella_sp__S8_bc8__testmultiplegenomes_RAST_fbamodel_SEED_model (TheMEMOLab/SalmonMicrobialGenomeAtlas_SMGA): Sulfur metabolism
Organism: Shewanella sp. S8
3 reactions and 7 genes.
The model file names no subsystems; reactions are grouped by the subsystem or pathway that their identifiers have in BiGG, VMH, KEGG or MetaCyc, so a group may be only a fragment of its pathway.

reaction | equation | compartment | EC | gene rule | PMID
rxn01416_c0: thiosulfate:cyanide sulfurtranserase | HCN + H2S2O3 ⇌ H+ + Sulfite + Thiocyanate | cytosol_0 | 2.8.1.1 | Shewanella_sp._S8_bc8__testmultiplegenomes.RAST.CDS.874 | -
rxn00623_c0: hydrogen-sulfide:NADP+ oxidoreductase | 3 NADPH + 3 H+ + Sulfite → 3 H2O + 3 NADP + H2S | cytosol_0 | 1.8.1.2, 1.8.2.2 | Shewanella_sp._S8_bc8__testmultiplegenomes.RAST.CDS.1760 and Shewanella_sp._S8_bc8__testmultiplegenomes.RAST.CDS.1759 | -
rxn05239_c0: adenosine 3 5 bisphosphate sulfite oxidized thioredoxin oxidoreductase 3 phosphoadenosine 5 phosphosulfate forming | 3-phosphoadenylylsulfate + trdrd → Adenosine 3-5-bisphosphate + H+ + Sulfite + trdox | cytosol_0 | 1.8.4.8 | Shewanella_sp._S8_bc8__testmultiplegenomes.RAST.CDS.1761 or (Shewanella_sp._S8_bc8__testmultiplegenomes.RAST.CDS.1361 or Shewanella_sp._S8_bc8__testmultiplegenomes.RAST.CDS.579 or Shewanella_sp._S8_bc8__testmultiplegenomes.RAST.CDS.1437) | -